# Cardiolipin Biosynthesis CL(18:4(6Z,9Z,12Z,15Z)/18:4(6Z,9Z,12Z,15Z)/22:5(7Z,10Z,13Z,16Z,19Z)/22:6(4Z,7Z,10Z,13Z,16Z,19Z)) (SMP0298296)

Organism: Mus musculus
Category: Metabolite Pathway / Metabolic

## Description
Cardiolipin (CL) is an important component of the inner mitochondrial membrane where it constitutes about 20% of the total lipid composition. It is essential for the optimal function of numerous enzymes that are involved in mitochondrial energy metabolism (Wikipedia). Cardiolipin biosynthesis occurs mainly in the mitochondria, but there also exists an alternative synthesis route for CDP-diacylglycerol that takes place in the endoplasmic reticulum. This second route may supplement this pathway. All membrane-localized enzymes are coloured dark green in the image. First, dihydroxyacetone phosphate (or glycerone phosphate) from glycolysis is used by the cytosolic enzyme glycerol-3-phosphate dehydrogenase [NAD(+)] to synthesize sn-glycerol 3-phosphate. Second, the mitochondrial outer membrane enzyme glycerol-3-phosphate acyltransferase esterifies an acyl-group to the sn-1 position of sn-glycerol 3-phosphate to form 1-acyl-sn-glycerol 3-phosphate (lysophosphatidic acid or LPA). Third, the enzyme 1-acyl-sn-glycerol-3-phosphate acyltransferase converts LPA into phosphatidic acid (PA or 1,2-diacyl-sn-glycerol 3-phosphate) by esterifying an acyl-group to the sn-2 position of the glycerol backbone. PA is then transferred to the inner mitochondrial membrane to continue cardiolipin synthesis. Fourth, magnesium-dependent phosphatidate cytidylyltransferase catalyzes the conversion of PA into CDP-diacylglycerol. Fifth, CDP-diacylglycerol--glycerol-3-phosphate 3-phosphatidyltransferase synthesizes phosphatidylglycerophosphate (PGP). Sixth, phosphatidylglycerophosphatase and protein-tyrosine phosphatase dephosphorylates PGP to form phosphatidylglycerol (PG). Last, cardiolipin synthase catalyzes the synthesis of cardiolipin by transferring a phosphatidyl group from a second CDP-diacylglycerol to PG. It requires a divalent metal cation cofactor.

## Reactions among these elements
1. Dihydroxyacetone phosphate + NADH => Glycerol 3-phosphate + NAD; catalysed by Glycerol-3-phosphate dehydrogenase [NAD(+)], cytoplasmic (Gpd1)
2. Stearidonoyl-CoA + Glycerol 3-phosphate => Coenzyme A + LysoPA(18:4(6Z,9Z,12Z,15Z)/0:0); catalysed by Glycerol-3-phosphate acyltransferase (Gpam)
3. LysoPA(18:4(6Z,9Z,12Z,15Z)/0:0) + Stearidonoyl-CoA => Coenzyme A + PA(18:4(6Z,9Z,12Z,15Z)/18:4(6Z,9Z,12Z,15Z)); catalysed by 1-Acyl-sn-glycerol-3-phosphate acyltransferase epsilon

## Proteins
Glycerol-3-phosphate dehydrogenase [NAD(+)], cytoplasmic (Gpd1, P13707); Glycerol-3-phosphate dehydrogenase [NAD(+)], cytoplasmic (Gpd1, Q5DTS5); 1-Acyl-sn-glycerol-3-phosphate acyltransferase epsilon (Agpat5, Q9D1E8); 1-acyl-sn-glycerol-3-phosphate acyltransferase epsilon (Agpat5, Q8CGN6); Phosphatidate cytidylyltransferase 2 (Cds2, Q99L43); Phosphatidate cytidylyltransferase 2 (Cds2, Q6NSU1); CDP-diacylglycerol--glycerol-3-phosphate 3-phosphatidyltransferase, mitochondrial (Pgs1, Q8BHF7); CDP-diacylglycerol--glycerol-3-phosphate 3-phosphatidyltransferase, mitochondrial (Pgs1, Q8R4R7); Phosphatidylglycerophosphatase and protein-tyrosine phosphatase 1 (Ptpmt1, Q66GT5); Phosphatidylglycerophosphatase and protein-tyrosine phosphatase 1 (Ptpmt1, Q9D622); Glycerol-3-phosphate acyltransferase; Cardiolipin synthase

## Genes in the diagram
Gpam, Crls1

## Metabolites
CDP-DG(22:5(7Z,10Z,13Z,16Z,19Z)/22:6(4Z,7Z,10Z,13Z,16Z,19Z)); Coenzyme A; Cytidine monophosphate; Cytidine triphosphate; Dihydroxyacetone phosphate; Glycerol 3-phosphate; Hydrogen Ion; LysoPA(18:4(6Z,9Z,12Z,15Z)/0:0); NAD; NADH; PA(18:4(6Z,9Z,12Z,15Z)/18:4(6Z,9Z,12Z,15Z)); PG(16:0/16:0); Phosphate; Pyrophosphate; Stearidonoyl-CoA; Water

## References
PMID 3027100, PMID 3755721, PMID 3015943, PMID 1721057, PMID 16682971, PMID 16141072